Transport in an organism or community that the file does not name
Subsystem of iEC042_1314 (pascalaldo/bigg_models_data), a genome-scale metabolic model of an organism or community that the file does not name. It holds 24 reactions and 25 genes.
The model file names no subsystems; reactions are grouped by the subsystem or pathway that their identifiers have in BiGG, VMH, KEGG or MetaCyc, so a group may be only a fragment of its pathway.

1. D-lactate transport via diffusion (extracellular to periplasm)
   D-Lactate [extracellular space] <=> D-Lactate [periplasm]
   Genes: EC042_0302 or EC042_1020 or EC042_1523 or EC042_2456

2. D-lactate transport via proton symport (periplasm)
   H+ [periplasm] + D-Lactate [periplasm] <=> H+ [cytosol] + D-Lactate [cytosol]
   Genes: EC042_3257

3. DsbA protein reoxidation reaction (aerobic)
   periplasmic protein disulfide isomerase I (reduced) [periplasm] + Ubiquinone-8 [cytosol] => periplasmic protein disulfide isomerase I (oxidized) [periplasm] + Ubiquinol-8 [cytosol]
   Genes: EC042_4233 and EC042_1234

4. DsbA protein reoxidation reaction (anaerobic)
   periplasmic protein disulfide isomerase I (reduced) [periplasm] + Menaquinone 8 [cytosol] => periplasmic protein disulfide isomerase I (oxidized) [periplasm] + Menaquinol 8 [cytosol]
   Genes: EC042_4233 and EC042_1234

5. D-glucose transport via diffusion (extracellular to periplasm) irreversible
   D-Glucose [extracellular space] => D-Glucose [periplasm]
   Genes: EC042_4405

6. L-lactate transport via diffusion (extracellular to periplasm)
   L-Lactate [extracellular space] <=> L-Lactate [periplasm]
   Genes: EC042_1020 or EC042_1523 or EC042_2456 or EC042_0302

7. L-lactate reversible transport via proton symport (periplasm)
   H+ [periplasm] + L-Lactate [periplasm] <=> H+ [cytosol] + L-Lactate [cytosol]
   Genes: EC042_3257

8. Enterobactin secretion
   Enterochelin [periplasm] + H+ [periplasm] => Enterochelin [extracellular space] + H+ [cytosol]
   Genes: EC042_3326

9. Octadecenoate transport via proton symport
   H+ [periplasm] + octadecenoate (n-C18:1) [periplasm] => H+ [cytosol] + octadecenoate (n-C18:1) [cytosol]
   Genes: EC042_2587

10. betaine (glycine betaine) transport in/out via proton symport
   Glycine betaine [periplasm] + H+ [periplasm] <=> Glycine betaine [cytosol] + H+ [cytosol]
   Genes: EC042_4477

11. Hexadecanoate transport via proton symport
   H+ [periplasm] + Hexadecanoate (n-C16:0) [periplasm] => H+ [cytosol] + Hexadecanoate (n-C16:0) [cytosol]
   Genes: EC042_2584

12. 1-deoxy-d-xyluose transport
   1-deoxy-D-xylulose [extracellular space] <=> 1-deoxy-D-xylulose [periplasm]
   Genes: EC042_0302 or EC042_1523 or EC042_2456

13. Chitobiose transport via PTS
   Chitobiose [periplasm] + Phosphoenolpyruvate [cytosol] => chitobiose-6-phosphate [cytosol] + Pyruvate [cytosol]
   Genes: EC042_1901 and EC042_1903 and EC042_1902 and EC042_2624 and EC042_2625 Closed in the default model.

14. Nicotinamide riboside transport
   N-Ribosylnicotinamide [periplasm] => N-Ribosylnicotinamide [cytosol]
   Genes: EC042_0771

15. Octadecanoate transport via proton symport
   H+ [periplasm] + octadecanoate (n-C18:0) [periplasm] => H+ [cytosol] + octadecanoate (n-C18:0) [cytosol]
   Genes: EC042_2587

16. L-gulonate transport
   L-gulonate [extracellular space] <=> L-gulonate [periplasm]
   Genes: EC042_0302 or EC042_1523 or EC042_2456

17. Tetradecanoate transport via proton symport
   H+ [periplasm] + tetradecanoate (n-C14:0) [periplasm] => H+ [cytosol] + tetradecanoate (n-C14:0) [cytosol]
   Genes: EC042_2588

18. Dodecanoate transport via proton symport
   Dodecanoate (n-C12:0) [periplasm] + H+ [periplasm] => Dodecanoate (n-C12:0) [cytosol] + H+ [cytosol]
   Genes: EC042_2588

19. myo-inositol transport
   H+ [periplasm] + myo-Inositol [periplasm] => H+ [cytosol] + myo-Inositol [cytosol]

20. tricarballylate transport into periplasm
   tricarballylate [extracellular space] => tricarballylate [periplasm]

21. L-leucine transport in via sodium symport
   L-Leucine [periplasm] + Sodium [periplasm] <=> L-Leucine [cytosol] + Sodium [cytosol]
   Genes: EC042_0433

22. Manganese Mn2 transport via ABC system periplasm, EC 3.6.3.35
   ATP [cytosol] + H2O [cytosol] + Mn2+ [periplasm] => ADP [cytosol] + H+ [cytosol] + Mn2+ [cytosol] + Phosphate [cytosol]
   Genes: EC042_1521 and EC042_1520 and EC042_1519 and EC042_1518

23. 4-hydroxy-L-threonine transport
   4-Hydroxy-L-threonine [extracellular space] <=> 4-Hydroxy-L-threonine [periplasm]
   Genes: EC042_0302 or EC042_1523 or EC042_2456

24. agmatine/putrescine antiporter (periplasm)
   Agmatine [periplasm] + Putrescine [cytosol] <=> Agmatine [cytosol] + Putrescine [periplasm]
   Genes: EC042_0610

Genes: EC042_3257, EC042_0302, EC042_1020, EC042_1523, EC042_2456, EC042_4233, EC042_1234, EC042_4405, EC042_3326, EC042_2587, EC042_4477, EC042_2584, EC042_1901, EC042_1903, EC042_1902, EC042_2624, EC042_2625, EC042_0771, EC042_2588, EC042_0433, EC042_1521, EC042_1520, EC042_1519, EC042_1518, EC042_0610